Fatty Acid Metabolism in an organism or community that the file does not name
Subsystem of SRR9222460.asm1 (Gibbons-Lab/2021_microbiome_course_data), a genome-scale metabolic model of an organism or community that the file does not name. It holds 79 reactions and 9 genes.
The model file names no subsystems; reactions are grouped by the subsystem or pathway that their identifiers have in BiGG, VMH, KEGG or MetaCyc, so a group may be only a fragment of its pathway.

1. Acyl CoA dehydrogenase  acyl CoA dehydrogenase  oleicyl CoA   C181d9
   Flavin adenine dinucleotide oxidized + Octadecenoyl-CoA (n-C18:1CoA) ⇌ Flavin adenine dinucleotide reduced + Trans cis octadeca 2 9 dienoyl CoA  (cytosol)

2. 3 hydroxyacyl CoA dehydratase  3 hydroxy  9Z  octadecenyl CoA
   S 3 hydroxy 9Z octadecenyl CoA ⇌ H2O + Trans cis octadeca 2 9 dienoyl CoA  (cytosol)
   Genes: k141_122_305

3. 3 hydroxyacyl CoA dehydratase  3 hydroxy  11Z  octadecenyl CoA
   3 hydroxy 11Z octadecenyl CoA ⇌ H2O + Trans cis octadeca 2 11 dienoyl CoA  (cytosol)
   Genes: k141_122_305

4. Acyl CoA dehydrogenase  vaccenyl CoA
   Flavin adenine dinucleotide oxidized + Vaccenyl coenzyme A ⇌ Flavin adenine dinucleotide reduced + Trans cis octadeca 2 11 dienoyl CoA  (cytosol)

5. 3 hydroxyacyl CoA dehydratase  3 hydroxy  9Z  hexadecenyl CoA
   S 3 hydroxy 9Z hexadecenyl CoA ⇌ H2O + (E)-hexadec-2-enoyl-CoA  (cytosol)
   Genes: k141_122_305

6. Acyl CoA dehydrogenase  cis hexadec 9 enoyl CoA
   Flavin adenine dinucleotide oxidized + Hexadecenoyl-CoA (n-C16:1CoA) ⇌ Flavin adenine dinucleotide reduced + (E)-hexadec-2-enoyl-CoA  (cytosol)

7. 3 hydroxyacyl CoA dehydratase  3 hydroxy  5Z  dodedecenyl CoA
   S 3 hydroxy 5Z dodedecenyl CoA ⇌ Trans cis dodedeca 2 5 dienoyl CoA + H2O  (cytosol)
   Genes: k141_122_305

8. Acyl CoA dehydrogenase  cis dodedec 5 enoyl CoA  C121d5
   Cis dodedec 5 enoyl CoA + Flavin adenine dinucleotide oxidized + H+ ⇌ Trans cis dodedeca 2 5 dienoyl CoA + Flavin adenine dinucleotide reduced  (cytosol)

9. 3 hydroxyacyl CoA dehydratase  3 hydroxy  7Z  hexadecenyl CoA
   S 3 hydroxy 7Z hexadecenyl CoA ⇌ H2O + Trans cis hexadeca 2 7 dienoyl CoA  (cytosol)
   Genes: k141_122_305

10. Acyl CoA dehydrogenase  cis hexadec 7 enoyl CoA
   Flavin adenine dinucleotide oxidized + Cis hexadec 7 enoyl CoA ⇌ Flavin adenine dinucleotide reduced + Trans cis hexadeca 2 7 dienoyl CoA  (cytosol)

11. 3 hydroxyacyl CoA dehydratase  3 hydroxy  5Z  tetradecenyl CoA
   3-hydroxy-(5Z)-dodecenoyl-CoA ⇌ H2O + Trans cis tetradeca 2 5 dienoyl CoA  (cytosol)
   Genes: k141_122_305

12. Acyl CoA dehydrogenase  cis tetradec 5 enoyl CoA
   Flavin adenine dinucleotide oxidized + Cis tetradec 5 enoyl CoATetradecenoyl CoA n C141d5CoA ⇌ Flavin adenine dinucleotide reduced + Trans cis tetradeca 2 5 dienoyl CoA  (cytosol)

13. 3 hydroxyacyl CoA dehydratase  3 hydroxy  6Z  octadecenyl CoA
   S 3 hydroxy 6Z octadecenyl CoA ⇌ H2O + Trans cis octadeca 2 6 dienoyl CoA  (cytosol)
   Genes: k141_122_305

14. Acyl CoA dehydrogenase  petroselenyl CoA
   Flavin adenine dinucleotide oxidized + Petroselenic coenzyme A + 2 H+ ⇌ Flavin adenine dinucleotide reduced + Trans cis octadeca 2 6 dienoyl CoA  (cytosol)

15. 3 hydroxyacyl CoA dehydratase  3 hydroxy  4Z  hexadecenyl CoA
   S 3 hydroxy 4Z hexadecenyl CoA ⇌ H2O + Trans cis hexadeca 2 4 dienoyl CoA  (cytosol)
   Genes: k141_122_305

16. Acyl CoA dehydrogenase  cis hexadec 4 enoyl CoA
   Flavin adenine dinucleotide oxidized + Cis hexadec 4 enoyl CoA + H+ ⇌ Flavin adenine dinucleotide reduced + Trans cis hexadeca 2 4 dienoyl CoA  (cytosol)

17. 3 hydroxyacyl CoA dehydratase  3 hydroxy  9Z 12Z  octadec dienyl CoA
   S 3 hydroxy 9Z 12Z octadecedienyl CoA ⇌ H2O + Trans cis cis octadeca 2 9 12 trienoyl CoA  (cytosol)
   Genes: k141_122_305

18. Acyl CoA dehydrogenase  linoleic coenzyme A
   Flavin adenine dinucleotide oxidized + Linoleic coenzyme A ⇌ Flavin adenine dinucleotide reduced + Trans cis cis octadeca 2 9 12 trienoyl CoA + 2 H+  (cytosol)

19. 3 hydroxyacyl CoA dehydratase  3 hydroxy  7Z 10Z  hexadec dienyl CoA
   3-hydroxy-(7Z,10Z)-hexadecadienoyl-CoA ⇌ H2O + Trans cis cis hexadeca 2 7 10 trienoyl CoA  (cytosol)
   Genes: k141_122_305

20. Acyl CoA dehydrogenase  cis cis hexadec 7 10 dienoyl CoA
   Flavin adenine dinucleotide oxidized + Cis cis hexadec 7 10 dienoyl CoA ⇌ Flavin adenine dinucleotide reduced + Trans cis cis hexadeca 2 7 10 trienoyl CoA  (cytosol)

21. 3 hydroxyacyl CoA dehydratase  3 hydroxy  5Z 8Z  tetradec dienyl CoA
   S 3 hydroxy 5Z 8Z tetradecedienyl CoA ⇌ H2O + Trans cis cis tetradec 2 5 8 trienoyl CoA  (cytosol)
   Genes: k141_122_305

22. Acyl CoA dehydrogenase  cis cis tetradec 5 8 dienoyl CoA
   Flavin adenine dinucleotide oxidized + Cis cis tetradec 5 8 dienoyl CoA ⇌ Flavin adenine dinucleotide reduced + Trans cis cis tetradec 2 5 8 trienoyl CoA  (cytosol)

23. 3 hydroxyacyl CoA dehydratase  3 hydroxy  6Z  dodedecenyl CoA
   S 3 hydroxy 6Z dodedecenyl CoA ⇌ Trans cis dodedec 2 6 dienoyl CoA + H2O  (cytosol)
   Genes: k141_122_305

24. 3 hydroxyacyl CoA dehydratase  3 hydroxy  4Z  decenyl CoA
   3 Hydroxy 4Z decenoyl CoA ⇌ 2 trans 4 cis decadienoyl CoA + H2O  (cytosol)
   Genes: k141_122_305

25. 2 4 dienoyl CoA reductase
   2 trans 4 cis decadienoyl CoA + H+ + Nicotinamide adenine dinucleotide phosphate - reduced → Trans-Dec-2-enoyl-CoA + Nicotinamide adenine dinucleotide phosphate  (cytosol)
   Genes: k141_146_81

26. Acyl CoA dehydrogenase  4 cis decenoyl CoA
   4 cis decenoyl CoA + Flavin adenine dinucleotide oxidized + 2 H+ ⇌ 2 trans 4 cis decadienoyl CoA + Flavin adenine dinucleotide reduced  (cytosol)

27. Fatty acid  CoA ligase  tetradecenoate, EC 6.2.1.3
   ATP + Coenzyme A + Tetradecenoate (n-C14:1) → AMP + Diphosphate + Tetradecenoyl-CoA (n-C14:1CoA)  (cytosol)
   Genes: k141_129_16 or k141_182_61

28. Fatty acid CoA ligase  octadecenoate transport via vectoral Co A coupling
   ATP [cytosol] + Coenzyme A [cytosol] + H+ [periplasm] + Vaccenic acid [periplasm] → AMP [cytosol] + H+ [cytosol] + Diphosphate [cytosol] + Vaccenyl coenzyme A [cytosol]
   Genes: k141_129_16 or k141_182_61

29. Fatty acid CoA ligase  petroselenic acid transport via vectoral Co A coupling
   ATP [cytosol] + Coenzyme A [cytosol] + H+ [periplasm] + Petroselaidic acid [periplasm] → AMP [cytosol] + H+ [cytosol] + Diphosphate [cytosol] + Petroselenic coenzyme A [cytosol]
   Genes: k141_129_16 or k141_182_61

30. Fatty acid CoA ligase  linoleic acid transport via vectoral Co A coupling
   ATP [cytosol] + Coenzyme A [cytosol] + H+ [periplasm] + Linoleic acid (all cis C18:2) n-6 [periplasm] → AMP [cytosol] + H+ [cytosol] + Linoleic coenzyme A [cytosol] + Diphosphate [cytosol]
   Genes: k141_129_16 or k141_182_61

31. Fatty acid  CoA ligase  hexanoate
   ATP + Coenzyme A + Hexanoate (n-C6:0) → AMP + Hexanoyl-CoA (n-C6:0CoA) + Diphosphate  (cytosol)
   Genes: k141_129_16 or k141_182_61

32. FAO10
   ATP + 9 Coenzyme A + 7 Flavin adenine dinucleotide oxidized + 8 H2O + 8 Nicotinamide adenine dinucleotide + Octadecenoate (n-C18:1) → 9 Acetyl-CoA + AMP + 7 Flavin adenine dinucleotide reduced + 8 H+ + 8 Nicotinamide adenine dinucleotide - reduced + Diphosphate  (cytosol)
   Genes: k141_122_306

33. FAO11
   ATP + 8 Coenzyme A + 6 Flavin adenine dinucleotide oxidized + 7 H2O + Hexadecenoate (n-C16:1) + 7 Nicotinamide adenine dinucleotide → 8 Acetyl-CoA + AMP + 6 Flavin adenine dinucleotide reduced + 7 H+ + 7 Nicotinamide adenine dinucleotide - reduced + Diphosphate  (cytosol)
   Genes: k141_122_306

34. Fatty acid oxidation (n-C16:0)
   ATP + 8 Coenzyme A + 7 Flavin adenine dinucleotide oxidized + 7 H2O + Hexadecanoate (n-C16:0) + 7 Nicotinamide adenine dinucleotide → 8 Acetyl-CoA + AMP + 7 Flavin adenine dinucleotide reduced + 7 H+ + 7 Nicotinamide adenine dinucleotide - reduced + Diphosphate  (cytosol)
   Genes: k141_122_306

35. Fatty acid oxidation (octadecanoate)
   ATP + 9 Coenzyme A + 8 Flavin adenine dinucleotide oxidized + 8 H2O + 8 Nicotinamide adenine dinucleotide + Octadecanoate (n-C18:0) → 9 Acetyl-CoA + AMP + 8 Flavin adenine dinucleotide reduced + 8 H+ + 8 Nicotinamide adenine dinucleotide - reduced + Diphosphate  (cytosol)
   Genes: k141_122_306

36. Fatty acid synthase  n C140, EC 2.3.1.85
   Dodecanoate (n-C12:0) + 3 H+ + Malonyl CoA + 2 Nicotinamide adenine dinucleotide phosphate - reduced → CO2 + Coenzyme A + H2O + 2 Nicotinamide adenine dinucleotide phosphate + Tetradecanoate (n-C14:0)  (cytosol)
   Genes: k141_109_48

37. Fatty acid oxidation (tetradecanoate)
   ATP + 7 Coenzyme A + 6 Flavin adenine dinucleotide oxidized + 6 H2O + 6 Nicotinamide adenine dinucleotide + Tetradecanoate (n-C14:0) → 7 Acetyl-CoA + AMP + 6 Flavin adenine dinucleotide reduced + 6 H+ + 6 Nicotinamide adenine dinucleotide - reduced + Diphosphate  (cytosol)
   Genes: k141_122_306

38. 3 hydroxyacyl CoA dehydrogenase  3 oxo  11Z  octadecenyl CoA
   3 hydroxy 11Z octadecenyl CoA + Nicotinamide adenine dinucleotide → 3 oxo 11Z octadecenyl CoA + H+ + Nicotinamide adenine dinucleotide - reduced  (cytosol)

39. Acetyl CoA C acyltransferase  cis hexadec 9 enoyl CoA
   3 oxo 11Z octadecenyl CoA + Coenzyme A → Acetyl-CoA + Hexadecenoyl-CoA (n-C16:1CoA)  (cytosol)
   Genes: k141_122_304

40. 3 hydroxyacyl CoA dehydrogenase  3 oxo  9Z  hexadecenyl CoA
   S 3 hydroxy 9Z hexadecenyl CoA + Nicotinamide adenine dinucleotide → 3 oxo 9Z hexadecenyl CoA + H+ + Nicotinamide adenine dinucleotide - reduced  (cytosol)

41. Acetyl CoA C acyltransferase  cis tetradec 7 enoyl CoA
   3 oxo 9Z hexadecenyl CoA + Coenzyme A → Acetyl-CoA + Tetradecenoyl-CoA (n-C14:1CoA)  (cytosol)
   Genes: k141_122_304

42. 3 hydroxyacyl CoA dehydrogenase  3 oxo  5Z  dodedecenyl CoA
   S 3 hydroxy 5Z dodedecenyl CoA + Nicotinamide adenine dinucleotide → 3 oxo 5Z dodedecenyl CoA + H+ + Nicotinamide adenine dinucleotide - reduced  (cytosol)

43. Acetyl CoA C acyltransferase  cis dec 3 enoyl CoA  C101d3
   3 oxo 5Z dodedecenyl CoA + Coenzyme A → Acetyl-CoA + 1-decanoyl-CoA  (cytosol)
   Genes: k141_122_304

44. Decenyl coa cis trans isomerization  cis dec 3 enoyl CoA
   1-decanoyl-CoA → Trans-Dec-2-enoyl-CoA + H+  (cytosol)

45. 3 hydroxyacyl CoA dehydrogenase  3 oxo  9Z  octadecenyl CoA
   S 3 hydroxy 9Z octadecenyl CoA + Nicotinamide adenine dinucleotide → 3 oxo 9Z octadecenyl CoA + H+ + Nicotinamide adenine dinucleotide - reduced  (cytosol)

46. Acetyl CoA C acyltransferase  cis hexadec 7 enoyl CoA
   3 oxo 9Z octadecenyl CoA + Coenzyme A → Acetyl-CoA + Cis hexadec 7 enoyl CoA  (cytosol)
   Genes: k141_122_304

47. 3 hydroxyacyl CoA dehydrogenase  3 oxo  7Z  hexadecenyl CoA
   S 3 hydroxy 7Z hexadecenyl CoA + Nicotinamide adenine dinucleotide → 3 oxo 7Z hexadecenyl CoA + H+ + Nicotinamide adenine dinucleotide - reduced  (cytosol)

48. Acetyl CoA C acyltransferase  cis tetradec 5 enoyl CoA
   3 oxo 7Z hexadecenyl CoA + Coenzyme A → Acetyl-CoA + Cis tetradec 5 enoyl CoATetradecenoyl CoA n C141d5CoA  (cytosol)
   Genes: k141_122_304

49. 3 hydroxyacyl CoA dehydrogenase  3 oxo  5Z  tetradecenyl CoA
   3-hydroxy-(5Z)-dodecenoyl-CoA + Nicotinamide adenine dinucleotide → 3 oxo 5Z tetradecenyl CoA + H+ + Nicotinamide adenine dinucleotide - reduced  (cytosol)

50. Acetyl CoA C acyltransferase  cis dodedec 3 enoyl CoA  C121d3
   3 oxo 5Z tetradecenyl CoA + Coenzyme A → Acetyl-CoA + Cis dodedec 3 enoyl CoAdodedecenoyl CoA n C121d3CoA  (cytosol)
   Genes: k141_122_304

51. Dodecenyl coa cis trans isomerization  cis dodec 3 enoyl CoA
   Cis dodedec 3 enoyl CoAdodedecenoyl CoA n C121d3CoA → Trans-Dodec-2-enoyl-CoA  (cytosol)

52. 3 hydroxyacyl CoA dehydrogenase  3 oxo  6Z  octadecenyl CoA
   S 3 hydroxy 6Z octadecenyl CoA + Nicotinamide adenine dinucleotide → 3 oxo 6Z octadecenyl CoA + H+ + Nicotinamide adenine dinucleotide - reduced  (cytosol)

53. Acetyl CoA C acyltransferase  cis hexadec 4 enoyl CoA
   3 oxo 6Z octadecenyl CoA + Coenzyme A → Acetyl-CoA + Cis hexadec 4 enoyl CoA  (cytosol)
   Genes: k141_122_304

54. 3 hydroxyacyl CoA dehydrogenase  3 oxo  4Z  hexadecenyl CoA
   S 3 hydroxy 4Z hexadecenyl CoA + Nicotinamide adenine dinucleotide → 3 oxo 4Z hexadecenyl CoA + H+ + Nicotinamide adenine dinucleotide - reduced  (cytosol)

55. Acetyl CoA C acyltransferase  cis tetradec 2 enoyl CoA
   3 oxo 4Z hexadecenyl CoA + Coenzyme A → Acetyl-CoA + Cis tetradec 2 enoyl CoATetradecenoyl CoA n C141 2Z CoA  (cytosol)
   Genes: k141_122_304

56. Cis trans enoyl CoA isomerase  cis tetradec 2 enoyl CoA
   Cis tetradec 2 enoyl CoATetradecenoyl CoA n C141 2Z CoA ⇌ Trans-Tetradec-2-enoyl-CoA  (cytosol)

57. 3 hydroxyacyl CoA dehydrogenase  3 oxo  9Z 12Z  octadec dienyl CoA
   S 3 hydroxy 9Z 12Z octadecedienyl CoA + Nicotinamide adenine dinucleotide → 3 oxo 9Z 12Z octadec dienyl CoA + H+ + Nicotinamide adenine dinucleotide - reduced  (cytosol)

58. Acetyl CoA C acyltransferase  cis cis hexadec 7 10 dienoyl CoA
   3 oxo 9Z 12Z octadec dienyl CoA + Coenzyme A → Acetyl-CoA + Cis cis hexadec 7 10 dienoyl CoA  (cytosol)
   Genes: k141_122_304

59. 3 hydroxyacyl CoA dehydrogenase  3 oxo  7Z 10Z  hexadec dienyl CoA
   3-hydroxy-(7Z,10Z)-hexadecadienoyl-CoA + Nicotinamide adenine dinucleotide → 3-oxo-(7Z,10Z)-hexadecadienoyl-CoA + H+ + Nicotinamide adenine dinucleotide - reduced  (cytosol)

60. Acetyl CoA C acyltransferase  cis cis tetradec 5 8 dienoyl CoA
   3-oxo-(7Z,10Z)-hexadecadienoyl-CoA + Coenzyme A → Acetyl-CoA + Cis cis tetradec 5 8 dienoyl CoA  (cytosol)
   Genes: k141_122_304

61. 3 hydroxyacyl CoA dehydrogenase  3 oxo  5Z 8Z  tetradec dienyl CoA
   S 3 hydroxy 5Z 8Z tetradecedienyl CoA + Nicotinamide adenine dinucleotide → 3 oxo 5Z 8Z tetradec dienyl CoA + H+ + Nicotinamide adenine dinucleotide - reduced  (cytosol)

62. Acetyl CoA C acyltransferase  cis cis dodedec 3 6 dienoyl CoA
   3 oxo 5Z 8Z tetradec dienyl CoA + Coenzyme A → Acetyl-CoA + Cis cis dodedec 3 6 dienoyl CoA  (cytosol)
   Genes: k141_122_304

63. Cis trans isomerization  cis trans isomerization  3Z 6Z dodec dienoyl CoA
   Cis cis dodedec 3 6 dienoyl CoA → Trans cis dodedec 2 6 dienoyl CoA  (cytosol)

64. 3 hydroxyacyl CoA dehydrogenase  3 oxo  6Z  dodedecenyl CoA
   S 3 hydroxy 6Z dodedecenyl CoA + Nicotinamide adenine dinucleotide → 3 oxo 6Z dodedecenyl CoA + H+ + Nicotinamide adenine dinucleotide - reduced  (cytosol)

65. Acetyl CoA C acyltransferase  4 cis decenoyl CoA
   3 oxo 6Z dodedecenyl CoA + Coenzyme A → Acetyl-CoA + 4 cis decenoyl CoA  (cytosol)
   Genes: k141_122_304

66. 3 hydroxyacyl CoA dehydrogenase  3 oxo  4Z  decenyl CoA
   3 Hydroxy 4Z decenoyl CoA + Nicotinamide adenine dinucleotide → 3 oxo 4Z decenoyl CoA + H+ + Nicotinamide adenine dinucleotide - reduced  (cytosol)

67. Long-Chain-Fatty-Acid Coenzyme A Ligase
   ATP + Coenzyme A + Dodecanoate (n-C12:0) → AMP + Dodecanoyl-CoA (n-C12:0CoA) + Diphosphate  (cytosol)
   Genes: k141_129_16 or k141_182_61

68. Acetyl CoA C acyltransferase  3 oxononaryl CoA
   3 Oxononanoyl CoA + Coenzyme A → Acetyl-CoA + Heptanoyl-COA  (cytosol)
   Genes: k141_122_304

69. Acyl CoA dehydrogenase  heptanoyl CoA
   Flavin adenine dinucleotide oxidized + Heptanoyl-COA + 2 H+ ⇌ Flavin adenine dinucleotide reduced + Hep 2 enoyl CoA  (cytosol)

70. 3 hydroxyacyl CoA dehydratase  3 hydroxyheptanoyl CoA
   H2O + Hep 2 enoyl CoA ⇌ 3 Hydroxyheptanoyl CoA  (cytosol)
   Genes: k141_122_305

71. 3 hydroxyacyl CoA dehydrogenase   3 oxoheptaryl CoA
   3 Hydroxyheptanoyl CoA + Nicotinamide adenine dinucleotide → 3 oxoheptanoyl CoA + H+ + Nicotinamide adenine dinucleotide - reduced  (cytosol)

72. Acetyl CoA C acyltransferase  3 oxoheptaryl CoA
   3 oxoheptanoyl CoA + Coenzyme A → Acetyl-CoA + Pentanoyl-CoA  (cytosol)
   Genes: k141_122_304

73. Fatty acid CoA thioesterase  pentanoate
   H2O + Pentanoyl-CoA → Coenzyme A + H+ + Pentanoate  (cytosol)

74. Fatty acid  CoA ligase  pentanoate
   ATP + Coenzyme A + Pentanoate → AMP + Diphosphate + Pentanoyl-CoA  (cytosol)
   Genes: k141_129_16 or k141_182_61

75. Acetyl CoA C acyltransferase  3 oxo 6 acetylthiohexanoyl CoA
   3 Oxo 6 acetylthiohexanoyl CoA + Coenzyme A → 4 Acetylthiobutanoyl CoA + Acetyl-CoA  (cytosol)
   Genes: k141_122_304

76. Acyl CoA dehydrogenase  4 acetylthiobutanoyl CoA
   4 Acetylthiobutanoyl CoA + Flavin adenine dinucleotide oxidized + 2 H+ ⇌ 4 acetylthiobut 2 enoyl CoA + Flavin adenine dinucleotide reduced  (cytosol)

77. 3 hydroxyacyl CoA dehydratase  3 hydroxy 4 acetylthiobutanoyl CoA
   4 acetylthiobut 2 enoyl CoA + H2O ⇌ 3 Hydroxy 4 acetylthiobutanyl CoA  (cytosol)
   Genes: k141_122_305

78. Acetyl CoA C acyltransferase  cis dodedec 5 enoyl CoA  C121d5
   3 oxo 7Z tetradecenyl CoA + Coenzyme A → Acetyl-CoA + Cis dodedec 5 enoyl CoA  (cytosol)
   Genes: k141_122_304

79. Malonyl-CoA Decarboxylase cytoplasmic, EC 4.1.1.9
   H+ + Malonyl CoA → Acetyl-CoA + CO2  (cytosol)
   Genes: k141_122_357 and k141_122_358

Genes: k141_146_81, k141_122_305, k141_129_16, k141_182_61, k141_122_306, k141_109_48, k141_122_304, k141_122_357, k141_122_358